Nucleotide interconversion in Clostridium paraputrificum AGR2156
Subsystem of AGORA 1.03 Clostridium paraputrificum AGR2156, a genome-scale metabolic model of Clostridium paraputrificum AGR2156. It holds 60 reactions and 42 genes.

reaction | equation | compartment | EC | gene rule | PMID
2,3-Cyclic UMP 3-nucleotidohydrolase | 2,3-cyclic UMP(1-) + H2O => 3-UMP(2-) + H+ | cytosol | - | g.208693.CDS.2209 or g.208693.CDS.1103 | -
2,3-Cyclic CMP 3-nucleotidohydrolase | 2,3-Cyclic CMP + H2O => 3-cmp + H+ | cytosol | - | g.208693.CDS.1103 or g.208693.CDS.2209 | -
2,3-Cyclic AMP 3-nucleotidohydrolase | 2,3-Cyclic AMP + H2O => 3-AMP(2-) + H+ | cytosol | - | g.208693.CDS.1103 or g.208693.CDS.2209 | -
2,3-Cyclic GMP 3-nucleotidohydrolase | 2,3-Cyclic GMP + H2O => 3-GMP + H+ | cytosol | - | g.208693.CDS.1103 or g.208693.CDS.2209 | -
deoxycytidine kinase | ATP + Deoxycytidine <=> ADP + dCMP + H+ | cytosol | - | - | -
Cytidylate Kinase (dCMP) | ATP + dCMP <=> ADP + dCDP | cytosol | 2.7.4.13, 2.7.4.14, 2.7.4.25 | g.208693.CDS.1112 | -
Nucleoside-Diphosphate Kinase (ATP:dCDP) | ATP + dCDP <=> ADP + dCTP | cytosol | 2.7.4.6 | g.208693.CDS.1512 | -
Adenylate Kinase | AMP + ATP <=> 2 ADP | cytosol | 2.7.4.3 | g.208693.CDS.2138 | -
Adenylate Cyclase | ATP => 3,5-cyclic AMP(1-) + Diphosphate | cytosol | 4.6.1.1 | g.208693.CDS.59 or g.208693.CDS.59 | -
Adenosine Kinase | Adenosine + ATP => ADP + AMP + H+ | cytosol | 2.7.1.20, 2.7.1.74 | g.208693.CDS.2166 | -
ADPribose Diphosphatase | ADPribose + H2O => AMP + 2 H+ + alpha-D-Ribose 5-phosphate | cytosol | 3.6.1.13 | g.208693.CDS.1955 or g.208693.CDS.918 or g.208693.CDS.372 | -
Adenylosuccinate Synthase | L-aspartate(1-) + GTP + IMP => N6-(1,2-Dicarboxyethyl)-AMP + GDP + 2 H+ + phosphate | cytosol | 6.3.4.4 | g.208693.CDS.3417 | -
3, 5-Bisphosphate Nucleotidase | H2O + adenosine 3,5-bismonophosphate(4-) => AMP + phosphate | cytosol | 3.1.3.7, 3.1.3.97 | unknown gene | -
ATPcytidine 5-Phosphotransferase | ATP + Cytidine => ADP + CMP + H+ | cytosol | 2.7.1.213, 2.7.1.48 | g.208693.CDS.1757 or g.208693.CDS.2550 or g.208693.CDS.2005 | -
cytidine kinase (GTP) | Cytidine + GTP => CMP + GDP + H+ | cytosol | 2.7.1.213, 2.7.1.48 | g.208693.CDS.1757 or g.208693.CDS.2550 or g.208693.CDS.2005 | -
Cytidylate Kinase (CMP) | ATP + CMP <=> ADP + CDP | cytosol | 2.7.4.14, 2.7.4.25 | g.208693.CDS.1112 | -
Nucleoside-Diphosphate Kinase (ATP:CDP) | ATP + CDP <=> ADP + CTP | cytosol | 2.7.4.6 | g.208693.CDS.1512 | -
ribonucleoside-triphosphate reductase (CTP) | CTP + Reduced thioredoxin => dCTP + H2O + Oxidized thioredoxin | cytosol | 1.17.4.2 | g.208693.CDS.1921 or g.208693.CDS.2931 | -
Ribonucleoside-Diphosphate Reductase (CDP) | CDP + Reduced thioredoxin => dCDP + H2O + Oxidized thioredoxin | cytosol | 1.17.4.1 | g.208693.CDS.2046 or g.208693.CDS.2149 | -
Deoxyadenosine Kinase | ATP + 2-deoxyadenosine => ADP + dAMP(2-) + H+ | cytosol | 2.7.1.145, 2.7.1.74, 2.7.1.76 | g.208693.CDS.1346 and g.208693.CDS.1346 | -
ATP:AMP Phosphotransferase Ec:2.7.4.11 | ATP + dAMP(2-) <=> ADP + dADP | cytosol | - | g.208693.CDS.2138 | -
guanylate kinase (GMPdATP) | dATP + GMP <=> dADP + GDP | cytosol | 2.7.4.8 | g.208693.CDS.1976 | -
Nucleoside-Diphosphate Kinase (ATP:dADP) | ATP + dADP <=> ADP + dATP | cytosol | 2.7.4.6 | g.208693.CDS.1512 | -
Deoxyuridine Kinase (ATP:Deoxyuridine) | ATP + Deoxyuridine => ADP + dUMP + H+ | cytosol | 2.7.1.145, 2.7.1.21 | g.208693.CDS.638 | -
Thymidylate Synthase | dUMP + 5,10-Methylenetetrahydrofolate => 7,8-Dihydrofolate + dTMP | cytosol | 2.1.1.45 | g.208693.CDS.3079 | -
DTMP Kinase | ATP + dTMP => ADP + dTDP | cytosol | 2.7.4.12, 2.7.4.13, 2.7.4.9 | g.208693.CDS.3163 | -
Nucleoside-Diphosphate Kinase (ATP:dTDP) | ATP + dTDP <=> ADP + dTTP | cytosol | 2.7.4.6 | g.208693.CDS.1512 | -
ATP:dUMP Phosphotransferase | ATP + dUMP <=> ADP + dUDP | cytosol | - | g.208693.CDS.1463 or g.208693.CDS.1976 | -
Nucleoside-Diphosphate Kinase (ATP:dUDP) | ATP + dUDP <=> ADP + dUTP | cytosol | 2.7.4.6 | g.208693.CDS.1512 | -
Deoxyuridine Phosphorylase | Deoxyuridine + phosphate <=> 2-Deoxy-D-ribose 1-phosphate + uracil | cytosol | 2.4.2.1, 2.4.2.2, 2.4.2.3 | (g.208693.CDS.2362 or g.208693.CDS.364) or g.208693.CDS.1960 | -
Guanosine ribohydrolase | Guanosine + H2O => Guanine + D-ribose | cytosol | 3.2.2.1, 3.2.2.8 | g.208693.CDS.2095 | -
IMP Dehydrogenase | H2O + IMP + NAD+ => H+ + NADH + Xanthosine 5-phosphate | cytosol | 1.1.1.205 | g.208693.CDS.1484 or g.208693.CDS.3135 or g.208693.CDS.955 | -
GMP Synthase | ATP + L-glutamine + H2O + Xanthosine 5-phosphate => AMP + L-glutamate(1-) + GMP + 2 H+ + Diphosphate | cytosol | 6.3.5.2 | g.208693.CDS.3201 | -
Guanylate Kinase (GMP:ATP) | ATP + GMP <=> ADP + GDP | cytosol | 2.7.4.8 | g.208693.CDS.1976 or g.208693.CDS.1976 | -
Inosine hydrolase | H2O + Inosine => Hypoxanthine + D-ribose | cytosol | 3.2.2.1, 3.2.2.2, 3.2.2.8 | g.208693.CDS.2095 | -
hypoxanthine dehydrogenase | H2O + Hypoxanthine + NAD+ => H+ + NADH + Xanthine | cytosol | 1.17.1.4 | g.208693.CDS.1601 | -
Purine-Nucleoside Phosphorylase (Xanthosine) | phosphate + xanthosine <=> alpha-D-Ribose 1-phosphate + Xanthine | cytosol | 2.4.2.-, 2.4.2.1 | g.208693.CDS.364 or g.208693.CDS.2362 | -
Purine-Nucleoside Phosphorylase (Adenosine) | Adenosine + phosphate <=> Adenine + alpha-D-Ribose 1-phosphate | cytosol | 2.4.2.1 | g.208693.CDS.364 or g.208693.CDS.2362 | -
adenine deaminase | Adenine + H2O + H+ => Hypoxanthine + Ammonium | cytosol | 3.5.4.2 | g.208693.CDS.573 or g.208693.CDS.2893 or g.208693.CDS.2517 | -
Nucleoside-Diphosphate Kinase (ATP:GDP) | ATP + GDP <=> ADP + GTP | cytosol | 2.7.4.6 | g.208693.CDS.1512 | -
Nucleoside-Diphosphate Kinase (ATP:UDP) | ATP + UDP <=> ADP + UTP | cytosol | 2.7.4.6 | g.208693.CDS.1512 | -
CTP Synthase (NH3) | ATP + Ammonium + UTP => ADP + CTP + 2 H+ + phosphate | cytosol | 6.3.4.2 | g.208693.CDS.1919 or g.208693.CDS.3427 | -
UTPcytidine 5-phosphotransferase | Cytidine + UTP => CMP + H+ + UDP | cytosol | - | g.208693.CDS.1757 or g.208693.CDS.2550 or g.208693.CDS.2005 | -
ribonucleoside-triphosphate reductase (UTP) | Reduced thioredoxin + UTP => dUTP + H2O + Oxidized thioredoxin | cytosol | 1.17.4.2 | g.208693.CDS.1921 or g.208693.CDS.2931 | -
Ribonucleoside-Diphosphate Reductase (ADP) | ADP + Reduced thioredoxin => dADP + H2O + Oxidized thioredoxin | cytosol | 1.17.4.1 | g.208693.CDS.2046 or g.208693.CDS.2149 | -
Ribonucleoside-Diphosphate Reductase (GDP) | GDP + Reduced thioredoxin => dGDP + H2O + Oxidized thioredoxin | cytosol | 1.17.4.1 | g.208693.CDS.2046 or g.208693.CDS.2149 | -
Deoxyguanylate Kinase (dGMP:ATP) | ATP + dGMP <=> ADP + dGDP | cytosol | 2.7.4.12, 2.7.4.13, 2.7.4.8 | g.208693.CDS.1976 or g.208693.CDS.1976 | -
Nucleoside-Diphosphate Kinase (ATP:dGDP) | ATP + dGDP <=> ADP + dGTP | cytosol | 2.7.4.6 | g.208693.CDS.1512 | -
Nucleoside triphosphate tripolyhydrolase | dGTP + H2O => Deoxyguanosine + triphosphate(5-) | cytosol | 3.1.5.1 | g.208693.CDS.1747 or g.208693.CDS.318 | -
ATP:Deoxyguanosine 5-Phosphotransferase | ATP + Deoxyguanosine => ADP + dGMP + H+ | cytosol | - | (g.208693.CDS.1346 and g.208693.CDS.1346) or g.208693.CDS.1346 | -
adenylate kinase (Inorganic triphosphate) | AMP + triphosphate(5-) <=> ADP + Diphosphate | cytosol | 2.7.4.3 | g.208693.CDS.2138 | -
Ribonucleoside-Diphosphate Reductase (UDP) | Reduced thioredoxin + UDP => dUDP + H2O + Oxidized thioredoxin | cytosol | 1.17.4.1 | g.208693.CDS.2046 or g.208693.CDS.2149 | -
ribonucleoside-triphosphate reductase (ATP) | ATP + Reduced thioredoxin => dATP + H2O + Oxidized thioredoxin | cytosol | 1.17.4.2 | g.208693.CDS.2931 or g.208693.CDS.1921 | -
ribonucleoside-triphosphate reductase (GTP) | GTP + Reduced thioredoxin => dGTP + H2O + Oxidized thioredoxin | cytosol | 1.17.4.2 | g.208693.CDS.2931 or g.208693.CDS.1921 | -
Thymidine Kinase (ATP:Thymidine) | ATP + Thymidine => ADP + dTMP + H+ | cytosol | 2.7.1.145, 2.7.1.21 | g.208693.CDS.638 | -
UMP Kinase | ATP + UMP <=> ADP + UDP | cytosol | 2.7.4.14, 2.7.4.22, 2.7.4.4 | g.208693.CDS.1463 or g.208693.CDS.2138 or g.208693.CDS.1976 | -
Guanosine Aminohydrolase | Guanosine + H2O + H+ <=> Ammonium + xanthosine | cytosol | 3.5.4.15 | g.208693.CDS.377 or g.208693.CDS.413 | -
Xanthosine hydrolase | H2O + xanthosine => D-ribose + Xanthine | cytosol | 3.2.2.1 | g.208693.CDS.2095 | -
ITPcytidine 5-phosphotransferase | Cytidine + ITP(3-) => CMP + H+ + IDP(3-) | cytosol | - | g.208693.CDS.1112 or g.208693.CDS.2005 | -
Nucleoside-Diphosphate Kinase (ATP:IDP) | ATP + IDP(3-) <=> ADP + ITP(3-) | cytosol | 2.7.4.6 | g.208693.CDS.1512 | -